Reactions with no subsystem in Gardnerella vaginalis
Subsystem of 2702.455 (emmamglass/bacterialvaginosis_interactions), a genome-scale metabolic model of Gardnerella vaginalis. It holds 87 reactions and 40 genes.
The model names genes by KEGG entries, such as mro:MROS_1678. These are probably homologs, not this organism's own genes.

- ATP + N-Acetyl-beta-D-glucosamine ⇌ ADP + H+ + 2-acetamido-2-deoxy-1-O-phosphonato-alpha-D-glucopyranose in the cytosol. ATP:N-acetyl-D-glucosamine 1-phosphotransferase (EC 2.7.1.162), encoded by mro:MROS_1678.
- 2 S-Adenosyl-L-methionine + Cobalt-precorrin 6B ⇌ Cobalt-precorrin 8 + CO2 + 2 S-Adenosyl-homocysteine + H+ in the cytosol. precorrin-6Y C5,15-methyltransferase (decarboxylating) (EC 2.1.1.132), encoded by lmh:LMHCC_1455.
- H2O + ATP + Selenomethionine ⇌ Se-Adenosylselenomethionine + Phosphate + PPi + H+ in the cytosol. Atp:L-Selenomethione S-Adenosyltransferase (EC 2.5.1.6), encoded by gva:HMPREF0424_0913 or geq:CG018_04705.
- Starch ⇌ Dextrin in the cytosol. Alpha-Amylase, Amy3, Putative / 1,4-Alpha-D-Glucan Glucanohydrolase, Putative (EC 3.2.1.1), encoded by gva:HMPREF0424_1294 or gva:HMPREF0424_0609.
- 2 GTP ⇌ cdiGMP + 2 PPi + 2 H+ in the cytosol. Pled (EC 2.7.7.65), encoded by mpy:Mpsy_1340 or gba:J421_2715 or mbu:Mbur_1899 or cpaf:C6V80_04745 or pcay:FRD00_28285 or scl:sce8626.
- Adenylylselenate + ATP ⇌ 3'-Phosphoadenylylselenate + ADP + H+ in the cytosol. ATP:adenylylsulfate 3'-phosphotransferase (EC 2.7.1.25), encoded by rpe:RPE_1761 or pmob:HG718_01310 or gak:X907_0578 or abq:ABAZ39_06030 or rpd:RPD_1153.
- UDP-L-arabinofuranose ⇌ UDP-L-arabinose in the cytosol. Os03g0599800 protein (EC 5.4.99.30), encoded by gva:HMPREF0424_1179 or lacy:A4V08_23345.
- tRNA with a 3' cytidine + CTP ⇌ tRNA with a 3' CC + PPi + H+ in the cytosol. CTP:tRNA cytidylyltransferase (EC 2.7.7.72), encoded by chu:CHU_2535.
- tRNA with a 3' CC + ATP ⇌ tRNA with a 3' CCA end + PPi + H+ in the cytosol. ATP:tRNA adenylyltransferase (EC 2.7.7.72), encoded by chu:CHU_2535.
- N-Acetylmuramoyl-Ala + H2O ⇌ N-Acetyl-D-muramoate + L-Alanine in the cytosol. N-Acetylmuramoyl-Ala amidohydrolase (EC 3.5.1.28), encoded by cth:Cthe_0605 or capr:EQM14_14695 or lagl:BEN83_03485 or aur:HMPREF9243_1865.
- L-ala-L-leu + H2O ⇌ L-Alanine + L-Leucine in the cytosol. aminopeptidase (ala-leu), no gene assigned.
- L-met-L-ala + H2O ⇌ L-Alanine + L-Methionine in the cytosol. aminopeptidase (met-ala), no gene assigned.
- 0.05 L-Histidine + 0.5 L-Alanine + 0.25 L-Arginine + 0.5 L-Asparagine + 0.5 L-Aspartate + 0.05 L-Cysteine + 0.25 L-Glutamine + 0.5 L-Glutamate + 0.5 Glycine + 0.5 L-Isoleucine + 0.5 L-Leucine + 0.5 L-Lysine + 0.25 L-Methionine + 0.5 L-Phenylalanine + 0.25 L-Proline + 0.5 L-Serine + 0.5 L-Threonine + 0.05 L-Tryptophan + 0.25 L-Tyrosine + 0.5 L-Valine + H2O + 20 ATP → Protein biosynthesis + 20 ADP + 20 Phosphate in the cytosol. Protein biosynthesis, no gene assigned.
- 0.4 Protein biosynthesis + 0.15 RNA transcription + 0.05 DNA replication + 0.05 Lipid + 0.2 Cell Wall polymer + 0.2 Cofactor Pool + 20 H2O + 20 ATP → Biomass + 20 ADP + 20 Phosphate in the cytosol. Biomass Reaction, no gene assigned.
- L-ala-L-his + H2O ⇌ L-Alanine + L-Histidine in the cytosol. aminopeptidase (ala-his), no gene assigned.
- L-ala-L-gln + H2O ⇌ L-Alanine + L-Glutamine in the cytosol. aminopeptidase (ala-gln), no gene assigned.
- L-Glutamine + Chorismate → ABEE + Pyruvate + L-Glutamate + H+ in the cytosol. para-aminobenzoate synthetase component II, no gene assigned.
- 2-Hydroxyethyl-ThPP + Pyruvate ⇌ (2S)-2-hydroxy-2-methyl-3-oxobutanoate + TPP in the cytosol. (S)-2-Acetolactate pyruvate-lyase (carboxylating) (EC 2.2.1.6), encoded by gva:HMPREF0424_1043.
- 2-Oxobutyrate + 2-Hydroxyethyl-ThPP ⇌ 2-Aceto-2-hydroxybutanoate + TPP in the cytosol. (S)-2-Aceto-2-hydroxybutanoate pyruvate-lyase (carboxylating) (EC 2.2.1.6), encoded by gva:HMPREF0424_1043.
- Pyruvate + 2-Hydroxyethyl-ThPP ⇌ TPP + ALCTT in the cytosol. 2-Acetolactate pyruvate-lyase (carboxylating) (EC 2.2.1.6), encoded by gva:HMPREF0424_1043.
- H2O + 1.5 O2 + Phosphate + Pyruvate + H+ ⇌ CO2 + 2 H2O2 + Acetylphosphate in the cytosol. Pyruvate Oxidase (2), no gene assigned.
- 0.005 Mn2+ + 0.005 K+ + 0.005 BIOT + 0.005 PAN + 0.005 Pyridoxol + 0.005 Folate + 0.005 Nicotinamide + 0.005 ABEE + 0.005 Riboflavin + 0.005 Thiamin + 0.005 Co2+ + 0.005 Mg + 0.005 Na+ + 0.005 Ca2+ + 0.005 Fe2+ + 0.005 Cl- + 0.005 Acetyl-CoA + 0.0005 CoA + 0.0005 FAD + 0.005 NAD + 0.005 NADH + 0.005 NADP + 0.005 NADPH + 0.005 ATP + 0.005 ADP + 0.5 Phosphate + 0.005 PPi + 0.005 GTP + 0.005 GDP → Cofactor Pool in the cytosol. Cofactor Pool, no gene assigned.
- H2S2O3 + O-Acetyl-L-serine + trdrd ⇌ Acetate + H+ + Sulfite + L-Cysteine + trdox in the cytosol. O3-Acetyl-L-serine acetate-lyase (adding hydrogen sulfide) (EC 2.5.1.47, 2.5.1.49), encoded by gva:HMPREF0424_0640 or gvg:HMPREF0421_21031 or pfla:Pflav_073950.
- Citrate ⇌ Acetate + Oxaloacetate in the cytosol. Citrate Oxaloacetate-Lyase (Forming Acetate From The Pro-S Carboxymethyl Group Of Citrate) (EC 4.1.3.6), no gene assigned.
- 3 H2O + NADP + H2S ⇌ NADPH + 5 H+ + Sulfite in the cytosol. Hydrogen Sulfide Nadp Oxidoreductase, no gene assigned.
- APS + trdrd ⇌ AMP + H+ + Sulfite + trdox in the cytosol. Amp,Sulfite:Thioredoxin-Disulfide Oxidoreductase(Adenosine-5'-Phosphosulfate-Forming) (EC 1.8.4.10), no gene assigned.
- Dethiobiotin + L-Cysteine → L-Alanine + 2 H+ + BIOT in the cytosol. biotin synthase (ala-L producing), no gene assigned.
- ATP + D-Fructose ⇌ ADP + H+ + D-fructose-6-phosphate in the cytosol. Fructokinase (EC 2.7.1.1, 2.7.1.4), encoded by gva:HMPREF0424_0462.
- 14 Farnesylfarnesylgeraniol + 37 1-4-Dihydroxy-2-naphthoate ⇌ 47 2dmmq7 + 27 CO2 + 14 PPi + 135 H+ in the cytosol. R05617_c, encoded by gva:HMPREF0424_0615.
- dTDPglucose ⇌ dTDP-galactose in the cytosol. dTDPglucose 4-epimerase (EC 5.1.3.2), encoded by gva:HMPREF0424_1119.
- NADP + 6-O-phosphonato-alpha-D-glucopyranose ⇌ NADPH + H+ + 6-phospho-D-glucono-1-5-lactone in the cytosol. Glucose 6-Phosphate Dehydrogenase (G6P-A) (EC 1.1.1.49), encoded by gva:HMPREF0424_0185.
- ATP + H2CO3 + Holo-[carboxylase] ⇌ Carboxybiotin-carboxyl-carrier protein + ADP + Phosphate + H+ in the cytosol. biotin carboxylase (EC 6.3.4.14), encoded by gva:HMPREF0424_1199.
- Cyanoglycoside + H2O ⇌ Cyanohydrin + D-Glucose in the cytosol. Cyanoglycoside glucohydrolase (EC 3.2.1.21), encoded by noa:BKM31_32915.
- Monocarboxylic acid amide + H2O ⇌ Carboxylic acid + NH3 in the cytosol. Monocarboxylic acid amide amidohydrolase (EC 3.5.1.4), encoded by vei:Veis_0353 or lagg:B0E33_10030.
- Base Q + tRNA guanine ⇌ tRNA queuine + Guanine in the cytosol. tRNA-guanine:queuine tRNA-ribosyltransferase (EC 2.4.2.29), encoded by gva:HMPREF0424_1343.
- Undecaprenyl-diphospho-N-acetylmuramoyl-(N-acetylglucosamine)-L-alanyl-gamma-D-glutamyl-L-lysyl-D-alanyl-D-alanine + Undecaprenyl-diphospho-N-acetylmuramoyl--N-acetylglucosamine-L-ala-D-glu-meso-2-6-diaminopimeloyl-D-ala-D-ala + 4 ATP + H2O → generic peptidoglycan (mass) + Bactoprenyl diphosphate + 0.5 D-Alanine + 4 ADP + 4 Phosphate in the cytosol. Peptidoglycan synthesis, no gene assigned.
- UDP-N-acetylmuramoyl-L-alanyl-D-gamma-glutamyl-meso-2,6-diaminopimelate-D-alanine + H2O ⇌ D-Alanine + UDP-N-acetylmuramoyl-L-alanyl-D-gamma-glutamyl-meso-2-6-diaminopimelate in the cytosol. UDP-N-acetylmuramoyl-L-alanyl-D-gamma-glutamyl-meso-2,6-diaminopimelate-D-alanine L,D-carboxypeptidase, no gene assigned.
- (E,E,E,E,E,E,E,Z,Z) Decaprenyl diphosphate + Isopentenyldiphosphate ⇌ PPi + H+ + Bactoprenyl diphosphate in the cytosol. undecaprenyl-diphosphate synthase, no gene assigned.
- 0.05 Teichoic acid + 1.5 generic peptidoglycan (mass) → Cell Wall polymer in the cytosol. Gram positive cell wall biosynthesis, no gene assigned.
- ADP + GTP + H+ ⇌ H2O + Phosphate + AppppA in the cytosol. 5',5'''-P-1,P-4-tetraphosphate phosphorylase, no gene assigned.
- N-Acetyl-beta-D-mannosaminyl-1,4-N-acetyl-D- glucosaminyldiphosphoundecaprenol + CDPglycerol → Teichoic acid + CMP in the cytosol. Teichoic acid biosynthesis, no gene assigned.
- 1,2-Diacyl-sn-glycerol ditetradecanoyl + ATP ⇌ 1,2-ditetradecanoyl-sn-glycerol 3-phosphate + ADP in the cytosol. diacylglycerol kinase (n-C14:0) (EC 2.7.1.107), no gene assigned.
- Myristoyl-CoA + 1-tetradecanoyl-sn-glycerol 3-phosphate + H+ ⇌ CoA + 1,2-ditetradecanoyl-sn-glycerol 3-phosphate in the cytosol. myristoyl-1-acylglycerol-3-phosphate O-acyltransferase (EC 2.3.1.51), no gene assigned.
- CDP-1,2-ditetradecanoylglycerol + H2O ⇌ CMP + H+ + 1,2-ditetradecanoyl-sn-glycerol 3-phosphate in the cytosol. CDP-Diacylglycerol pyrophostatase (n-C14:0) (EC 3.6.1.26), no gene assigned.
- H+ + Glycerol-3-phosphate + Palmitoyl-CoA ⇌ 1-hexadecanoyl-sn-glycerol 3-phosphate + CoA in the cytosol. Glycerol-3-Phosphate: Acyl-Coa Acyltransferase (16:0) (EC 2.3.1.15), no gene assigned.
- Palmitoyl-CoA + 1-hexadecanoyl-sn-glycerol 3-phosphate ⇌ 1,2-dihexadecanoyl-sn-glycerol 3-phosphate + CoA in the cytosol. palmitoyl-1-acylglycerol-3-phosphate O-acyltransferase (EC 2.3.1.51), no gene assigned.
- CDP-1,2-dihexadecanoylglycerol + H2O ⇌ CMP + H+ + 1,2-dihexadecanoyl-sn-glycerol 3-phosphate in the cytosol. CDP-Diacylglycerol pyrophostatase (n-C16:0) (EC 3.6.1.26), no gene assigned.
- ATP + 1,2-Diacyl-sn-glycerol dihexadecanoyl ⇌ ADP + 1,2-dihexadecanoyl-sn-glycerol 3-phosphate in the cytosol. diacylglycerol kinase (n-C16:0) (EC 2.7.1.107), no gene assigned.
- ProtoporphyrinogenIX ⇌ 6 H+ + Protoporphyrin in the cytosol. protoporphyrinogen oxidase anaerobic, no gene assigned.
- 3 O2 + 6 H+ + ProtoporphyrinogenIX ⇌ 6 H2O + Protoporphyrin in the cytosol. Protoporphyrinogen oxidase (EC 1.3.3.4), no gene assigned.
- NH3 + ribose-5-phosphate + Glyceraldehyde3-phosphate → Pyridoxal phosphate + 4 H2O + Phosphate + H+ in the cytosol. Pyridoxal 5'-Phosphate Synthase (Glutamine Hydrolyzing) (EC 4.3.3.6), no gene assigned.
- Isopentenyldiphosphate + Farnesylfarnesylgeraniol → Solanesyl diphosphate + PPi + H+ in the cytosol. (E)-Octaprenyl-Diphosphate:Isopentenyl-Diphosphate Octaprenyltranstransferase (EC 2.5.1.-, 2.5.1.84, 2.5.1.85), no gene assigned.
- Isopentenyldiphosphate + Solanesyl diphosphate → PPi + H+ + (2E,6E,10E,14E,18E,22E,26E,30E,34E)-3,7,11,15,19,23,27,31,35,39-decamethyltetraconta-2,6,10,14,18,22,26,30,34,38-decaen-1-yl diphosphate in the cytosol. OPPSYN-RXN (EC 2.5.1.-), no gene assigned.
- (2E,6E,10E,14E,18E,22E,26E,30E,34E)-3,7,11,15,19,23,27,31,35,39-decamethyltetraconta-2,6,10,14,18,22,26,30,34,38-decaen-1-yl diphosphate + Isopentenyldiphosphate → PPi + H+ + Bactoprenyl diphosphate in the cytosol. undecaprenyl-diphosphate synthase, no gene assigned.
- 3 H2O + Selenide + 6 Oxidizedferredoxin ⇌ 7 H+ + Selenite + 6 Reducedferredoxin in the cytosol. Hydrogen-sulfide:ferredoxin oxidoreductase (EC 1.8.7.1), no gene assigned.
- 3 H2O + 3 NADPH + Selenide ⇌ 3 NADP + 10 H+ + Selenite in the cytosol. Hydrogen selenide:NADP+ oxidoreductase (EC 1.8.1.2), no gene assigned.
- Glyoxalate + Ornithine ⇌ Glycine + L-Glutamate5-semialdehyde in the cytosol. Ornithine Ketoacid Aminotransferase (EC 2.6.1.13), no gene assigned.
- Ornithine + p-hydroxyphenylpyruvate ⇌ L-Tyrosine + L-Glutamate5-semialdehyde in the cytosol. Ornithine Ketoacid Aminotransferase (EC 2.6.1.13), no gene assigned.
- CDP-1,2-dihexadecanoylglycerol + Glycerol-3-phosphate ⇌ Phosphatidylglycerophosphate dihexadecanoyl + CMP in the cytosol. Phosphatidylglycerol synthase (n-C16:0) (EC 2.7.8.5), no gene assigned.
- 0.005 Phosphatidylglycerophosphate ditetradecanoyl + 0.005 Phosphatidylglycerophosphate dihexadecanoyl + 0.005 Phosphatidylglycerol dioctadecanoyl + 0.005 Diglucosyl-1,2 dipalmitoylglycerol + 0.005 Diglucosyl-1,2 dimyristoylglycerol + 0.005 Monoglucosyl-1,2 dipalmitoylglycerol + 0.005 Monoglucosyl-1,2 dimyristoylglycerol → Lipid in the cytosol. Lipid composition, no gene assigned.
- UTP + Sedoheptulose7-phosphate ⇌ UDP + H+ + Sedoheptulose 1,7-bisphosphate in the cytosol. UTP:Sedoheptulose 7-phosphate 1-phosphotransferase (EC 2.7.1.11), no gene assigned.
- Fructoselysine 6-phosphate + H2O ⇌ L-Lysine + D-glucose-6-phosphate in the cytosol. rxn11511 (EC 3.5.-.-), no gene assigned.
- H2O + CoA → Adenosine 3-5-bisphosphate + 2 H+ + Phosphopantetheine in the cytosol. AcylCarrierProteinSynthase, no gene assigned.
- Adenosine 3-5-bisphosphate + H2O → Phosphate + AMP in the cytosol. 3'(2'),5'-BISPHOSPHATE-NUCLEOTIDASE-RXN (EC 3.1.3.7), encoded by gva:HMPREF0424_0442 or dal:Dalk_2742 or kst:KSMBR1_2007.
- CDP-1,2-ditetradecanoylglycerol + Glycerol-3-phosphate ⇌ CMP + Phosphatidylglycerophosphate ditetradecanoyl in the cytosol. Phosphatidylglycerol synthase (n-C14:0) (EC 2.7.8.5), no gene assigned.
- ATP + CoA + tetracosanoate → Lignoceroyl-CoA + PPi + AMP + H+ in the cytosol. fatty-acid--CoA ligase (n-C24:0), peroxisomal, no gene assigned.
- Lignoceroyl-CoA + 3 H2O + 3 NAD + 3 O2 + 3 CoA ⇌ 3 NADH + 3 Acetyl-CoA + 3 H2O2 + 3 H+ + strcoa in the cytosol. fatty acid oxidation (tetradecansoyl-CoA), peroxisomal, no gene assigned.
- 6 H2O + 6 NAD + 5 O2 + 6 CoA + Tetradecenoyl-CoA ⇌ 6 NADH + 7 Acetyl-CoA + 5 H2O2 + 7 H+ in the cytosol. Fatty acid oxidation (double bond on odd num. carbon), peroxisomal, no gene assigned.
- H+ + strcoa + 1-octadecanoyl-sn-glycerol 3-phosphate ⇌ CoA + 1,2-dioctadecanoyl-sn-glycerol 3-phosphate in the cytosol. stearoyl-1-acylglycerol-3-phosphate O-acyltransferase (EC 2.3.1.51), no gene assigned.
- cardiolipin tetraoctadecanoyl + H2O ⇌ 1,2-dioctadecanoyl-sn-glycerol 3-phosphate + Phosphatidylglycerol dioctadecanoyl in the cytosol. cardiolipin hydrolase (periplasm, n-C18:0), no gene assigned.
- 2 Phosphatidylglycerol dioctadecanoyl ⇌ Glycerol + cardiolipin tetraoctadecanoyl in the cytosol. cardiolipin synthase (periplasmic, n-C18:0), no gene assigned.
- NADPH + O2 + 2 H+ + Myristoyl-CoA ⇌ 2 H2O + NADP + Tetradecenoyl-CoA in the cytosol. Myristicoyl-CoA desaturase (n-C14:0CoA -> n-C14:1CoA), no gene assigned.
- 7 Isopentenyldiphosphate + Farnesyldiphosphate ⇌ (E,E,E,E,E,E,E,Z,Z) Decaprenyl diphosphate + 7 PPi + 7 H+ in the cytosol. Decaprenyl diphosphate synthase, no gene assigned.
- Glycerol-3-phosphate + Myristoyl-CoA ⇌ CoA + 1-tetradecanoyl-sn-glycerol 3-phosphate in the cytosol. myristoyl-glycerol-3-phosphate O-acyltransferase (EC 2.3.1.15), no gene assigned.
- UDP-glucose + 1,2-Diacyl-sn-glycerol ditetradecanoyl ⇌ UDP + Monoglucosyl-1,2 dimyristoylglycerol in the cytosol. myristoyl-UDP-glucosyltransferase (monoglucosyl), no gene assigned.
- Monoglucosyl-1,2 dimyristoylglycerol + UDP-glucose ⇌ Diglucosyl-1,2 dimyristoylglycerol + UDP in the cytosol. myristoyl-UDP-glucosyltransferase (diglucosyl), no gene assigned.
- 0.5 CTP + 0.5 UTP + 2 ATP + 0.5 GTP + H2O → RNA transcription + 2 ADP + 2 Phosphate + PPi in the cytosol. RNA transcription, no gene assigned.
- ATP + UDP-MurNAc + L-alanine-D-glutamate-meso-2,6-diaminoheptanedioate-D-alanine ⇌ ADP + Phosphate + H+ + UDP-N-acetylmuramoyl-L-alanyl-D-gamma-glutamyl-meso-2,6-diaminopimelate-D-alanine in the cytosol. UDP-N-acetylmuramate:L-alanyl-gamma-D-glutamyl-meso-diaminopimelate-D-alanine ligase, no gene assigned.
- 1,2-Diacyl-sn-glycerol dihexadecanoyl + UDP-glucose ⇌ UDP + Monoglucosyl-1,2 dipalmitoylglycerol in the cytosol. palmitoyl-UDP-glucosyltransferase (monoglucosyl), no gene assigned.
- Monoglucosyl-1,2 dipalmitoylglycerol + UDP-glucose ⇌ Diglucosyl-1,2 dipalmitoylglycerol + UDP in the cytosol. palmitoyl-UDP-glucosyltransferase (diglucosyl), no gene assigned.
- L-Prolinylglycine + H2O → Glycine + 2 H+ + L-Proline in the cytosol. aminopeptidase (pro-gly) (EC 3.4.11.2), no gene assigned.
- H+ + 5 PRPP + 3 Quinolinate → 6 PPi + 13 CO + 3 Nicotinate ribonucleotide in the cytosol. Nicotinate Nucleotide Pyrophosphate Phosphoribosyltransferase Carboxylating, no gene assigned.
- H2O [extracellular] + ATP [cytosol] + 2 K+ [extracellular] + 3 Na+ [extracellular] ⇌ ADP [cytosol] + Phosphate [cytosol] + H+ [cytosol] + 2 K+ [cytosol] + 3 Na+ [cytosol]. Sodium Pump (EC 3.6.3.9, 7.2.2.l), no gene assigned.
- dATP + 0.5 dCTP + TTP + 0.5 dGTP + 4 ATP + H2O → DNA replication + 4 ADP + 4 Phosphate + PPi in the cytosol. DNA replication, no gene assigned.
- 3 Reduced-flavodoxins + 4 O2 + 2 L-Arginine + 4 H+ ⇌ 3 Oxidized-flavodoxins + 4 H2O + 2 Citrulline + 2 NO in the cytosol. rxn40643_c (EC 1.14.14.47), no gene assigned.
- NAD + 2 Formate + 2 Oxidized-ferredoxins ⇌ NADH + 2 CO2 + H+ + 2 Reduced-ferredoxins in the cytosol. rxn41785_c (EC 1.17.1.11), no gene assigned.
- N2 + 40 H2O + 40 ATP + 12 Reduced-ferredoxins ⇌ 3 H2 + 40 ADP + 40 Phosphate + 2 NH3 + 26 H+ + 12 Oxidized-ferredoxins in the cytosol. rxn41598_c (EC 1.18.6.2), no gene assigned.

Genes: mro:MROS_1678, lmh:LMHCC_1455, gva:HMPREF0424_0913, geq:CG018_04705, gva:HMPREF0424_0442, dal:Dalk_2742, kst:KSMBR1_2007, gva:HMPREF0424_1294, gva:HMPREF0424_0609, mpy:Mpsy_1340, gba:J421_2715, mbu:Mbur_1899, cpaf:C6V80_04745, pcay:FRD00_28285, scl:sce8626, rpe:RPE_1761, pmob:HG718_01310, gak:X907_0578, abq:ABAZ39_06030, rpd:RPD_1153, gva:HMPREF0424_1179, lacy:A4V08_23345, chu:CHU_2535, cth:Cthe_0605, capr:EQM14_14695, lagl:BEN83_03485, aur:HMPREF9243_1865, gva:HMPREF0424_0640, gvg:HMPREF0421_21031, pfla:Pflav_073950, gva:HMPREF0424_0462, gva:HMPREF0424_0615, gva:HMPREF0424_1119, gva:HMPREF0424_0185, gva:HMPREF0424_1199, noa:BKM31_32915, gva:HMPREF0424_1043, vei:Veis_0353, lagg:B0E33_10030, gva:HMPREF0424_1343